One subsystem of AGORA2 Staphylococcus aureus A5948, a genome-scale metabolic model of Staphylococcus aureus A5948, version 2.01: 186 reactions and 112 genes.

1. Demand for ATP, Cytosolic
   ATP + H2O → ADP + H+ + phosphate  (cytosol)

2. DNA replication
   → DNA replication  (cytosol)
   Genes: SAGG_RS16005 and SAGG_RS09360 and SAGG_RS12455 and SAGG_RS08865 and SAGG_RS08860 and SAGG_RS10495 and SAGG_RS17745 and SAGG_RS16225 and SAGG_RS06960 and SAGG_RS09465 and (SAGG_RS19490 or SAGG_RS18755 or SAGG_RS07280) and SAGG_RS16120 and SAGG_RS10490 and SAGG_RS12695 and SAGG_RS06840 and SAGG_RS12460 and SAGG_RS09470 and unknown genes and SAGG_RS08335 and SAGG_RS10470 and SAGG_RS16310 and SAGG_RS10475

3. Protein biosynthesis
   → Protein biosynthesis  (cytosol)
   Genes: SAGG_RS09270 and SAGG_RS17620 and SAGG_RS07760 and SAGG_RS06640 and SAGG_RS07690 and SAGG_RS12720 and SAGG_RS07725 and SAGG_RS07750 and SAGG_RS13950 and SAGG_RS17155 and SAGG_RS07715 and SAGG_RS08255 and SAGG_RS17235 and SAGG_RS07675 and SAGG_RS17160 and SAGG_RS16175 and SAGG_RS07800 and SAGG_RS18760 and SAGG_RS08890 and SAGG_RS07770 and SAGG_RS0105180 and SAGG_RS06895 and SAGG_RS16245 and SAGG_RS08470 and SAGG_RS16425 and SAGG_RS06635 and SAGG_RS07635 and SAGG_RS07685 and SAGG_RS07705 and SAGG_RS08205 and SAGG_RS12715 and SAGG_RS07710 and SAGG_RS17715 and SAGG_RS16340 and SAGG_RS10455 and (SAGG_RS07015 or SAGG_RS20400 or SAGG_RS12370) and SAGG_RS07695 and SAGG_RS17185 and SAGG_RS16260 and SAGG_RS07650 and SAGG_RS17195 and SAGG_RS06565 and SAGG_RS16135 and SAGG_RS07720 and SAGG_RS10425 and unknown gene and SAGG_RS19375 and SAGG_RS07680 and SAGG_RS07665 and SAGG_RS07755 and SAGG_RS12790 and SAGG_RS18750 and SAGG_RS07795 and (SAGG_RS07700 or SAGG_RS12375) and SAGG_RS08885 and unknown gene and SAGG_RS17245 and SAGG_RS06690 and SAGG_RS12700 and SAGG_RS13140 and SAGG_RS10500 and SAGG_RS07730 and unknown gene and SAGG_RS15200 and SAGG_RS07655 and SAGG_RS17190 and SAGG_RS07645 and SAGG_RS06555 and (SAGG_RS17580 or SAGG_RS0106285) and SAGG_RS06845 and SAGG_RS07640 and SAGG_RS13315 and SAGG_RS07660 and SAGG_RS12860 and SAGG_RS08880 and SAGG_RS07670 and SAGG_RS12855

4. RNA transcription
   → RNA transcription  (cytosol)
   Genes: SAGG_RS06965 and SAGG_RS10395 and SAGG_RS10400 and SAGG_RS07765 and unknown gene and SAGG_RS10505 and SAGG_RS17175 and SAGG_RS16255 and SAGG_RS09285 and SAGG_RS17170 and SAGG_RS16390 and unknown gene and SAGG_RS16220

Boundary reactions, cytosol, leaves the system: 4-Hydroxy-benzyl alcohol; 5-deoxyribose; 5-Methylthio-D-ribose; S-Adenosyl-4-methylthio-2-oxobutanoate; Hydroquinone; Sodium; Biotin; 5-Deoxyadenosine; KDO(2)-lipid IV(A) with laurate; teichuronic acid (GlcA + GalNac, 45 repeating unit).

Boundary reactions, cytosol, both ways: 4,5-dihydroxy-2,3-pentanedione; Produced biomass; Peptidoglycan polymer (n-1 subunits); Sulfur.

Boundary reactions, extracellular space, both ways: 2-Oxobutanoate; 4-Amino-5-hydroxymethyl-2-methylpyrimidine; 5-Aminosalicylic Acid (Mesalamine); 7-Aminoclonazepam; Acetate; N-Acetyl-5-Aminosalicylic Acid; Acetaldehyde; N-acetyl-D-glucosamine; N-Acetylisoniazid; N-acetylneuraminate; (R)-Acetoin; Adenine; Adenosine; Adenosylcobalamin; 2-Oxoglutarate; D-alanine; L-alanine; L-alanyl-L-aspartate; L-alanyl-L-glutamine; L-alanyl-L-glutamate; L-alanylglycine; L-alanyl-L-histidine; L-alanyl-L-leucine; L-alanyl-L-threonine; 7-Amino Nitrozepam; L-arabinose; Arbutin; L-arginine; Arsenobetaine; arsenite; arsenate; L-aspartate; Biotin; benzoate; Benzamide; calcium(2+); Cob(I)alamin; Cadmium; L-cysteinylglycine; Chloramphenicol; Choline; Choline sulfate; Citrate; Chloride; Carbon dioxide; Co2+; L-Carnitine; crotonobetaine; Cu2+; L-cysteine; Cytidine; Clonazepam; 2-deoxyadenosine; Deoxycytidine; Gemcitabine; 2,2-Difluorodeoxyuridine; Deoxyguanosine; Diacetyl; Deoxyinosine; 2-deoxy-D-ribose; Deoxyuridine; Ethanol; formaldehyde; Fe2+; Fe3+; Ferrichrome; Folate; Formate; D-Fructose; L-Fucose 1-phosphate; D-Glucose 6-phosphate; D-Galactose; galactitol; D-Glucosamine; gamma-butyrobetaine; D-glucose; D-gluconate; L-glutamine; L-glutamate; Glycine; Glycyl-L-asparagine; Glycyl-L-aspartate; glycine betaine; Glycerol; Glycerol 3-phosphate; Gly-Cys; Glycyl-L-glutamine; Glycyl-L-glutamate; Glycylleucine; Glycyl-L-methionine; Glycylphenylalanine; Glycylproline; Glycyl-L-tyrosine; proton; Water; Hydrogen sulfide; Hg2+; L-histidine; L-isoleucine; Inosine; Isoniazid; potassium; D-lactate; L-lactate; Lactose; L-leucine; L-lysine; L-malate; Maltose; Maltohexaose; maltotriose; D-Mannose; D-Mannose 6-phosphate; methanol; D-Methionine; L-methionine; L-methionyl-L-alanine; L-methionine-R-sulfoxide; L-Methionine Sulfoxide; magnesium; Mn2+; D-Mannitol; Menaquinone 7; Menaquinone 8; Sodium; Nicotinate; Nicotinamide; Nitrosochloramphenicol; Ammonium; nickel; Nitrite; Nitrate; Nitrazepam, Benzalin, Neozepam; O2; octadecanoate (n-C18:0); Ornithine; Lead; Protoheme; hydrogenphosphate; Pimelate; (R)-Pantothenate; Diphosphate; L-proline; Putrescine; R406; R788 (Fostamatinib); D-ribose; Riboflavin; Salicin; D-glucitol.

Boundary reactions, extracellular space, both ways: D-serine; L-serine; Siroheme; sulfate; Spermidine; Succinate; Sucrose; Thiamin; Thymidine; trimethylamine; Trimethylamine N-oxide; Trehalose; uracil; Urea; Uridine; L-valine; Xanthine; Zinc.

Subsystem: Exchange/demand reaction